Thiamine metabolism in Homo sapiens
Subsystem of blankName (QuantitativeBiology/ai-hackathon-humangem), a genome-scale metabolic model of Homo sapiens. It holds 7 reactions and 6 genes.

reaction | equation | compartment | EC | gene rule | PMID
MAR08744: Thiamin diphosphate phosphohydrolase | H2O + thiamin-PP -> H+ + Pi + thiamin-P | mitochondria | - | NTPCR | -
MAR08746: pyruvate:thiamin diphosphate acetaldehydetransferase (decarboxylating) | H+ + pyruvate + thiamin-PP -> 2-(alpha-hydroxyethyl)thiamine-diphosphate + CO2 | mitochondria | 1.2.4.1 | (PDHA1 and PDHB) or (PDHA2 and PDHB) | -
MAR04204: ATP:thiamine diphosphotransferase | ATP + thiamin -> AMP + H+ + thiamin-PP | cytosol | 2.7.6.2 | TPK1 | -
MAR04206: ATP:thiamine-diphosphate phosphotransferase | ATP + thiamin-PP -> ADP + thiamin-PPP | cytosol | 2.7.6.2 | TPK1 | -
MAR04207: Thiamin-triphosphate phosphohydrolase | H2O + thiamin-PPP -> H+ + Pi + thiamin-PP | cytosol | 3.6.1.28 | THTPA | -
MAR04208: Thiamin diphosphate phosphohydrolase | H2O + thiamin-PP -> H+ + Pi + thiamin-P | cytosol | 3.6.1.15 | NTPCR | -
MAR08748: thiamin monophosphate phosphohydrolase | H2O + thiamin-P -> Pi + thiamin | cytosol | - | - | -

Genes: TPK1, THTPA, NTPCR, PDHA1, PDHB, PDHA2